One subsystem of iMK_draft04 (jdtibochab/sensitivityAnalysis), a genome-scale metabolic model of an organism or community that the file does not name: 1056 reactions and 4 genes (part 12 of 12).
The model file names no subsystems; reactions are grouped by the subsystem or pathway that their identifiers have in BiGG, VMH, KEGG or MetaCyc, so a group may be only a fragment of its pathway.

967. Phospholipid: diacylglycerol acyltransferase (20:5(5Z,8Z,11Z,14Z,17Z)/20:5(5Z,8Z,11Z,14Z,17Z)/20:5(5Z,8Z,11Z,14Z,17Z))
   1,2-Diacyl-sn-glycerol(20:5(5Z,8Z,11Z,14Z,17Z)/20:5(5Z,8Z,11Z,14Z,17Z)) + Phosphatidylcholine(22:6(4Z,7Z,10Z,13Z,16Z,19Z)/20:5(5Z,8Z,11Z,14Z,17Z)) -> 1-22:6(4Z,7Z,10Z,13Z,16Z,19Z)-2-lysophosphatidylcholine + Triacylglycerol (20:5(5Z,8Z,11Z,14Z,17Z)/20:5(5Z,8Z,11Z,14Z,17Z)/20:5(5Z,8Z,11Z,14Z,17Z))  (cytosol)
   Genes: CylT024712-RA or CylT028751-RA
   Note: Reaction included by getModelFromHomology

968. Phospholipid: diacylglycerol acyltransferase (20:5(5Z,8Z,11Z,14Z,17Z)/20:5(5Z,8Z,11Z,14Z,17Z)/20:5(5Z,8Z,11Z,14Z,17Z))
   1,2-Diacyl-sn-glycerol(20:5(5Z,8Z,11Z,14Z,17Z)/20:5(5Z,8Z,11Z,14Z,17Z)) + Phosphatidylcholine(18:2(9Z,12Z)/20:5(5Z,8Z,11Z,14Z,17Z)) -> 1-18:2(9Z,12Z)-2-lysophosphatidylcholine + Triacylglycerol (20:5(5Z,8Z,11Z,14Z,17Z)/20:5(5Z,8Z,11Z,14Z,17Z)/20:5(5Z,8Z,11Z,14Z,17Z))  (cytosol)
   Genes: CylT024712-RA or CylT028751-RA
   Note: Reaction included by getModelFromHomology

969. Phospholipid: diacylglycerol acyltransferase (20:5(5Z,8Z,11Z,14Z,17Z)/20:5(5Z,8Z,11Z,14Z,17Z)/20:5(5Z,8Z,11Z,14Z,17Z))
   1,2-Diacyl-sn-glycerol(20:5(5Z,8Z,11Z,14Z,17Z)/20:5(5Z,8Z,11Z,14Z,17Z)) + Phosphatidylethanolamine(14:0/20:5(5Z,8Z,11Z,14Z,17Z)) -> 1-Acyl-sn-glycero-3-phosphoethanolamine (n-C14:0) + Triacylglycerol (20:5(5Z,8Z,11Z,14Z,17Z)/20:5(5Z,8Z,11Z,14Z,17Z)/20:5(5Z,8Z,11Z,14Z,17Z))  (cytosol)
   Genes: CylT024712-RA or CylT028751-RA
   Note: Reaction included by getModelFromHomology

970. Phospholipid: diacylglycerol acyltransferase (20:5(5Z,8Z,11Z,14Z,17Z)/20:5(5Z,8Z,11Z,14Z,17Z)/20:5(5Z,8Z,11Z,14Z,17Z))
   1,2-Diacyl-sn-glycerol(20:5(5Z,8Z,11Z,14Z,17Z)/20:5(5Z,8Z,11Z,14Z,17Z)) + Phosphatidylethanolamine(16:0/20:5(5Z,8Z,11Z,14Z,17Z)) -> 1-Acyl-sn-glycero-3-phosphoethanolamine (n-C16:0) + Triacylglycerol (20:5(5Z,8Z,11Z,14Z,17Z)/20:5(5Z,8Z,11Z,14Z,17Z)/20:5(5Z,8Z,11Z,14Z,17Z))  (cytosol)
   Genes: CylT024712-RA or CylT028751-RA
   Note: Reaction included by getModelFromHomology

971. Phospholipid: diacylglycerol acyltransferase (20:5(5Z,8Z,11Z,14Z,17Z)/20:5(5Z,8Z,11Z,14Z,17Z)/20:5(5Z,8Z,11Z,14Z,17Z))
   1,2-Diacyl-sn-glycerol(20:5(5Z,8Z,11Z,14Z,17Z)/20:5(5Z,8Z,11Z,14Z,17Z)) + Phosphatidylethanolamine(16:1(9Z)/20:5(5Z,8Z,11Z,14Z,17Z)) -> 1-Acyl-sn-glycero-3-phosphoethanolamine (n-C16:1) + Triacylglycerol (20:5(5Z,8Z,11Z,14Z,17Z)/20:5(5Z,8Z,11Z,14Z,17Z)/20:5(5Z,8Z,11Z,14Z,17Z))  (cytosol)
   Genes: CylT024712-RA or CylT028751-RA
   Note: Reaction included by getModelFromHomology

972. Phospholipid: diacylglycerol acyltransferase (20:5(5Z,8Z,11Z,14Z,17Z)/20:5(5Z,8Z,11Z,14Z,17Z)/20:5(5Z,8Z,11Z,14Z,17Z))
   1,2-Diacyl-sn-glycerol(20:5(5Z,8Z,11Z,14Z,17Z)/20:5(5Z,8Z,11Z,14Z,17Z)) + Phosphatidylethanolamine(18:0/20:5(5Z,8Z,11Z,14Z,17Z)) -> 1-Acyl-sn-glycero-3-phosphoethanolamine (n-C18:0) + Triacylglycerol (20:5(5Z,8Z,11Z,14Z,17Z)/20:5(5Z,8Z,11Z,14Z,17Z)/20:5(5Z,8Z,11Z,14Z,17Z))  (cytosol)
   Genes: CylT024712-RA or CylT028751-RA
   Note: Reaction included by getModelFromHomology

973. Phospholipid: diacylglycerol acyltransferase (20:5(5Z,8Z,11Z,14Z,17Z)/20:5(5Z,8Z,11Z,14Z,17Z)/20:5(5Z,8Z,11Z,14Z,17Z))
   1,2-Diacyl-sn-glycerol(20:5(5Z,8Z,11Z,14Z,17Z)/20:5(5Z,8Z,11Z,14Z,17Z)) + Phosphatidylethanolamine(18:1(9Z)/20:5(5Z,8Z,11Z,14Z,17Z)) -> 1-Acyl-sn-glycero-3-phosphoethanolamine (n-C18:1) + Triacylglycerol (20:5(5Z,8Z,11Z,14Z,17Z)/20:5(5Z,8Z,11Z,14Z,17Z)/20:5(5Z,8Z,11Z,14Z,17Z))  (cytosol)
   Genes: CylT024712-RA or CylT028751-RA
   Note: Reaction included by getModelFromHomology

974. Phospholipid: diacylglycerol acyltransferase (20:5(5Z,8Z,11Z,14Z,17Z)/20:5(5Z,8Z,11Z,14Z,17Z)/20:5(5Z,8Z,11Z,14Z,17Z))
   1,2-Diacyl-sn-glycerol(20:5(5Z,8Z,11Z,14Z,17Z)/20:5(5Z,8Z,11Z,14Z,17Z)) + Phosphatidylethanolamine(20:5(5Z,8Z,11Z,14Z,17Z)/20:5(5Z,8Z,11Z,14Z,17Z)) -> 1-20:5(5Z,8Z,11Z,14Z,17Z)-2-lysophosphatidylethanolamine + Triacylglycerol (20:5(5Z,8Z,11Z,14Z,17Z)/20:5(5Z,8Z,11Z,14Z,17Z)/20:5(5Z,8Z,11Z,14Z,17Z))  (cytosol)
   Genes: CylT024712-RA or CylT028751-RA
   Note: Reaction included by getModelFromHomology

975. Phospholipid: diacylglycerol acyltransferase (20:5(5Z,8Z,11Z,14Z,17Z)/20:5(5Z,8Z,11Z,14Z,17Z)/20:5(5Z,8Z,11Z,14Z,17Z))
   1,2-Diacyl-sn-glycerol(20:5(5Z,8Z,11Z,14Z,17Z)/20:5(5Z,8Z,11Z,14Z,17Z)) + Phosphatidylethanolamine(22:6(4Z,7Z,10Z,13Z,16Z,19Z)/20:5(5Z,8Z,11Z,14Z,17Z)) -> 1-22:6(4Z,7Z,10Z,13Z,16Z,19Z)-2-lysophosphatidylethanolamine + Triacylglycerol (20:5(5Z,8Z,11Z,14Z,17Z)/20:5(5Z,8Z,11Z,14Z,17Z)/20:5(5Z,8Z,11Z,14Z,17Z))  (cytosol)
   Genes: CylT024712-RA or CylT028751-RA
   Note: Reaction included by getModelFromHomology

976. Phospholipid: diacylglycerol acyltransferase (20:5(5Z,8Z,11Z,14Z,17Z)/20:5(5Z,8Z,11Z,14Z,17Z)/20:5(5Z,8Z,11Z,14Z,17Z))
   1,2-Diacyl-sn-glycerol(20:5(5Z,8Z,11Z,14Z,17Z)/20:5(5Z,8Z,11Z,14Z,17Z)) + Phosphatidylethanolamine(18:2(9Z,12Z)/20:5(5Z,8Z,11Z,14Z,17Z)) -> 1-18:2(9Z,12Z)-2-lysophosphatidylethanolamine + Triacylglycerol (20:5(5Z,8Z,11Z,14Z,17Z)/20:5(5Z,8Z,11Z,14Z,17Z)/20:5(5Z,8Z,11Z,14Z,17Z))  (cytosol)
   Genes: CylT024712-RA or CylT028751-RA
   Note: Reaction included by getModelFromHomology

977. Acyl-ACP: diacylglycerol acyltransferase (16:1(9Z)/16:0/18:1(9Z))
   1,2-Diacyl-sn-glycerol(16:1(9Z)/16:0) + Cis-octadec-11-enoyl-[acyl-carrier protein] (n-C18:1) -> Acyl carrier protein + Triacylglycerol (16:1(9Z)/16:0/18:1(9Z))  (chloroplast)
   Genes: CylT009091-RA
   Note: Reaction included by getModelFromHomology

978. Acyl-ACP: diacylglycerol acyltransferase (16:1(9Z)/16:1(9Z)/16:0)
   1,2-Diacyl-sn-glycerol (dihexadec-9-enoyl, n-C16:1) + Palmitoyl-ACP (n-C16:0ACP) -> Acyl carrier protein + Triacylglycerol (16:1(9Z)/16:1(9Z)/16:0)  (chloroplast)
   Genes: CylT009091-RA
   Note: Reaction included by getModelFromHomology

979. Acyl-ACP: diacylglycerol acyltransferase (16:1(9Z)/16:1(9Z)/16:1(9Z))
   1,2-Diacyl-sn-glycerol (dihexadec-9-enoyl, n-C16:1) + Cis-hexadec-9-enoyl-[acyl-carrier protein] (n-C16:1) -> Acyl carrier protein + Triacylglycerol (16:1(9Z)/16:1(9Z)/16:1(9Z))  (chloroplast)
   Genes: CylT009091-RA
   Note: Reaction included by getModelFromHomology

980. Acyl-ACP: diacylglycerol acyltransferase (16:1(9Z)/16:1(9Z)/18:1(9Z))
   1,2-Diacyl-sn-glycerol (dihexadec-9-enoyl, n-C16:1) + Cis-octadec-11-enoyl-[acyl-carrier protein] (n-C18:1) -> Acyl carrier protein + Triacylglycerol (16:1(9Z)/16:1(9Z)/18:1(9Z))  (chloroplast)
   Genes: CylT009091-RA
   Note: Reaction included by getModelFromHomology

981. Acyl-ACP: diacylglycerol acyltransferase (18:1(9Z)/16:0/16:0)
   1,2-Diacyl-sn-glycerol (1-(9Z)-octadecenoyl,2-hexadecanoyl, 18:1(9Z)/16:0) + Palmitoyl-ACP (n-C16:0ACP) -> Acyl carrier protein + Triacylglycerol (18:1(9Z)/16:0/16:0)  (chloroplast)
   Genes: CylT009091-RA
   Note: Reaction included by getModelFromHomology

982. Acyl-ACP: diacylglycerol acyltransferase (18:1(9Z)/16:0/16:1(9Z))
   1,2-Diacyl-sn-glycerol (1-(9Z)-octadecenoyl,2-hexadecanoyl, 18:1(9Z)/16:0) + Cis-hexadec-9-enoyl-[acyl-carrier protein] (n-C16:1) -> Acyl carrier protein + Triacylglycerol (18:1(9Z)/16:0/16:1(9Z))  (chloroplast)
   Genes: CylT009091-RA
   Note: Reaction included by getModelFromHomology

983. Acyl-ACP: diacylglycerol acyltransferase (18:1(9Z)/16:1(9Z)/16:1(9Z))
   1,2-Diacyl-sn-glycerol (1-(9Z)-octadecenoyl,2-(9Z)-hexadecenoyl, 18:1(9Z)/16:1(9Z)) + Cis-hexadec-9-enoyl-[acyl-carrier protein] (n-C16:1) -> Acyl carrier protein + Triacylglycerol (18:1(9Z)/16:1(9Z)/16:1(9Z))  (chloroplast)
   Genes: CylT009091-RA
   Note: Reaction included by getModelFromHomology

984. Acyl-ACP: diacylglycerol acyltransferase (18:1(9Z)/16:1(9Z)/18:1(9Z))
   1,2-Diacyl-sn-glycerol (1-(9Z)-octadecenoyl,2-(9Z)-hexadecenoyl, 18:1(9Z)/16:1(9Z)) + Cis-octadec-11-enoyl-[acyl-carrier protein] (n-C18:1) -> Acyl carrier protein + Triacylglycerol (18:1(9Z)/16:1(9Z)/18:1(9Z))  (chloroplast)
   Genes: CylT009091-RA
   Note: Reaction included by getModelFromHomology

985. Acyl-COA: diacylglycerol acyltransferase (16:1(9Z)/22:6(4Z,7Z,10Z,13Z,16Z,19Z)/16:4(6Z,9Z,12Z,15Z))
   (6Z,9Z,12Z,15Z)-hexadecatetraenoyl-CoA (C16:4) + 1,2-Diacyl-sn-glycerol(16:1(9Z)/22:6(4Z,7Z,10Z,13Z,16Z,19Z)) -> CoA + Triacylglycerol (16:1(9Z)/22:6(4Z,7Z,10Z,13Z,16Z,19Z)/16:4(6Z,9Z,12Z,15Z))  (cytosol)
   Genes: CylT000991-RA
   Note: Reaction included by getModelFromHomology

986. Acyl-COA: diacylglycerol acyltransferase (22:6(4Z,7Z,10Z,13Z,16Z,19Z)/20:5(5Z,8Z,11Z,14Z,17Z)/16:4(6Z,9Z,12Z,15Z))
   (6Z,9Z,12Z,15Z)-hexadecatetraenoyl-CoA (C16:4) + 1,2-Diacyl-sn-glycerol(22:6(4Z,7Z,10Z,13Z,16Z,19Z)/20:5(5Z,8Z,11Z,14Z,17Z)) -> CoA + Triacylglycerol (22:6(4Z,7Z,10Z,13Z,16Z,19Z)/20:5(5Z,8Z,11Z,14Z,17Z)/16:4(6Z,9Z,12Z,15Z))  (cytosol)
   Genes: CylT000991-RA
   Note: Reaction included by getModelFromHomology

987. Acyl-COA: diacylglycerol acyltransferase (14:0/20:5(5Z,8Z,11Z,14Z,17Z)/16:4(6Z,9Z,12Z,15Z))
   (6Z,9Z,12Z,15Z)-hexadecatetraenoyl-CoA (C16:4) + 1,2-Diacyl-sn-glycerol(14:0/20:5(5Z,8Z,11Z,14Z,17Z)) -> CoA + Triacylglycerol (14:0/20:5(5Z,8Z,11Z,14Z,17Z)/16:4(6Z,9Z,12Z,15Z))  (cytosol)
   Genes: CylT000991-RA
   Note: Reaction included by getModelFromHomology

988. Acyl-COA: diacylglycerol acyltransferase (16:1(9Z)/20:5(5Z,8Z,11Z,14Z,17Z)/16:4(6Z,9Z,12Z,15Z))
   (6Z,9Z,12Z,15Z)-hexadecatetraenoyl-CoA (C16:4) + 1,2-Diacyl-sn-glycerol(16:1(9Z)/20:5(5Z,8Z,11Z,14Z,17Z)) -> CoA + Triacylglycerol (16:1(9Z)/20:5(5Z,8Z,11Z,14Z,17Z)/16:4(6Z,9Z,12Z,15Z))  (cytosol)
   Genes: CylT000991-RA
   Note: Reaction included by getModelFromHomology

989. Acyl-COA: diacylglycerol acyltransferase (20:5(5Z,8Z,11Z,14Z,17Z)/20:5(5Z,8Z,11Z,14Z,17Z)/16:4(6Z,9Z,12Z,15Z))
   (6Z,9Z,12Z,15Z)-hexadecatetraenoyl-CoA (C16:4) + 1,2-Diacyl-sn-glycerol(20:5(5Z,8Z,11Z,14Z,17Z)/20:5(5Z,8Z,11Z,14Z,17Z)) -> CoA + Triacylglycerol (20:5(5Z,8Z,11Z,14Z,17Z)/20:5(5Z,8Z,11Z,14Z,17Z)/16:4(6Z,9Z,12Z,15Z))  (cytosol)
   Genes: CylT000991-RA
   Note: Reaction included by getModelFromHomology

990. Acyl-COA: diacylglycerol acyltransferase (16:1(9Z)/20:5(5Z,8Z,11Z,14Z,17Z)/16:3(6Z,9Z,12Z))
   (6Z,9Z,12Z)-hexadecatrienoyl-CoA (C16:3) + 1,2-Diacyl-sn-glycerol(16:1(9Z)/20:5(5Z,8Z,11Z,14Z,17Z)) -> CoA + Triacylglycerol (16:1(9Z)/20:5(5Z,8Z,11Z,14Z,17Z)/16:3(6Z,9Z,12Z))  (cytosol)
   Genes: CylT000991-RA
   Note: Reaction included by getModelFromHomology

991. Acyl-COA: diacylglycerol acyltransferase (20:5(5Z,8Z,11Z,14Z,17Z)/20:5(5Z,8Z,11Z,14Z,17Z)/16:3(6Z,9Z,12Z))
   (6Z,9Z,12Z)-hexadecatrienoyl-CoA (C16:3) + 1,2-Diacyl-sn-glycerol(20:5(5Z,8Z,11Z,14Z,17Z)/20:5(5Z,8Z,11Z,14Z,17Z)) -> CoA + Triacylglycerol (20:5(5Z,8Z,11Z,14Z,17Z)/20:5(5Z,8Z,11Z,14Z,17Z)/16:3(6Z,9Z,12Z))  (cytosol)
   Genes: CylT000991-RA
   Note: Reaction included by getModelFromHomology

992. Acyl-ACP: diacylglycerol acyltransferase (16:1(9Z)/16:0/16:0)
   1,2-Diacyl-sn-glycerol(16:1(9Z)/16:0) + Palmitoyl-ACP (n-C16:0ACP) -> Acyl carrier protein + Triacylglycerol (16:1(9Z)/16:0/16:0)  (chloroplast)
   Genes: CylT009091-RA
   Note: Reaction included by getModelFromHomology

993. Phospholipid: diacylglycerol acyltransferase (14:0/16:1(9Z)/16:1(9Z))
   1,2-Diacyl-sn-glycerol(14:0/16:1(9Z)) + Phosphatidylcholine(14:0/16:1(9Z)) -> 1-14:0-2-lysophosphatidylcholine + Triacylglycerol (14:0/16:1(9Z)/16:1(9Z))  (cytosol)
   Genes: CylT024712-RA or CylT028751-RA
   Note: Reaction included by getModelFromHomology

994. Phospholipid: diacylglycerol acyltransferase (14:0/16:1(9Z)/16:1(9Z))
   1,2-Diacyl-sn-glycerol(14:0/16:1(9Z)) + Phosphatidylcholine(16:0/16:1(9Z)) -> 1-16:0-2-lysophosphatidylcholine + Triacylglycerol (14:0/16:1(9Z)/16:1(9Z))  (cytosol)
   Genes: CylT024712-RA or CylT028751-RA
   Note: Reaction included by getModelFromHomology

995. Phospholipid: diacylglycerol acyltransferase (14:0/16:1(9Z)/16:1(9Z))
   1,2-Diacyl-sn-glycerol(14:0/16:1(9Z)) + Phosphatidylcholine(16:1(9Z)/16:1(9Z)) -> 1-16:1(9Z)-2-lysophosphatidylcholine + Triacylglycerol (14:0/16:1(9Z)/16:1(9Z))  (cytosol)
   Genes: CylT024712-RA or CylT028751-RA
   Note: Reaction included by getModelFromHomology

996. Phospholipid: diacylglycerol acyltransferase (14:0/16:1(9Z)/16:1(9Z))
   1,2-Diacyl-sn-glycerol(14:0/16:1(9Z)) + Phosphatidylcholine(18:0/16:1(9Z)) -> 1-18:0-2-lysophosphatidylcholine + Triacylglycerol (14:0/16:1(9Z)/16:1(9Z))  (cytosol)
   Genes: CylT024712-RA or CylT028751-RA
   Note: Reaction included by getModelFromHomology

997. Phospholipid: diacylglycerol acyltransferase (14:0/16:1(9Z)/16:1(9Z))
   1,2-Diacyl-sn-glycerol(14:0/16:1(9Z)) + Phosphatidylcholine(18:1(9Z)/16:1(9Z)) -> 1-18:1(9Z)-2-lysophosphatidylcholine + Triacylglycerol (14:0/16:1(9Z)/16:1(9Z))  (cytosol)
   Genes: CylT024712-RA or CylT028751-RA
   Note: Reaction included by getModelFromHomology

998. Phospholipid: diacylglycerol acyltransferase (14:0/16:1(9Z)/16:1(9Z))
   1,2-Diacyl-sn-glycerol(14:0/16:1(9Z)) + Phosphatidylcholine(20:5(5Z,8Z,11Z,14Z,17Z)/16:1(9Z)) -> 1-20:5(5Z,8Z,11Z,14Z,17Z)-2-lysophosphatidylcholine + Triacylglycerol (14:0/16:1(9Z)/16:1(9Z))  (cytosol)
   Genes: CylT024712-RA or CylT028751-RA
   Note: Reaction included by getModelFromHomology

999. Phospholipid: diacylglycerol acyltransferase (14:0/16:1(9Z)/16:1(9Z))
   1,2-Diacyl-sn-glycerol(14:0/16:1(9Z)) + Phosphatidylcholine(22:6(4Z,7Z,10Z,13Z,16Z,19Z)/16:1(9Z)) -> 1-22:6(4Z,7Z,10Z,13Z,16Z,19Z)-2-lysophosphatidylcholine + Triacylglycerol (14:0/16:1(9Z)/16:1(9Z))  (cytosol)
   Genes: CylT024712-RA or CylT028751-RA
   Note: Reaction included by getModelFromHomology

1000. Phospholipid: diacylglycerol acyltransferase (14:0/16:1(9Z)/16:1(9Z))
   1,2-Diacyl-sn-glycerol(14:0/16:1(9Z)) + Phosphatidylcholine(18:2(9Z,12Z)/16:1(9Z)) -> 1-18:2(9Z,12Z)-2-lysophosphatidylcholine + Triacylglycerol (14:0/16:1(9Z)/16:1(9Z))  (cytosol)
   Genes: CylT024712-RA or CylT028751-RA
   Note: Reaction included by getModelFromHomology

1001. Phospholipid: diacylglycerol acyltransferase (14:0/16:1(9Z)/16:1(9Z))
   1,2-Diacyl-sn-glycerol(14:0/16:1(9Z)) + Phosphatidylethanolamine(14:0/16:1(9Z)) -> 1-Acyl-sn-glycero-3-phosphoethanolamine (n-C14:0) + Triacylglycerol (14:0/16:1(9Z)/16:1(9Z))  (cytosol)
   Genes: CylT024712-RA or CylT028751-RA
   Note: Reaction included by getModelFromHomology

1002. Phospholipid: diacylglycerol acyltransferase (14:0/16:1(9Z)/16:1(9Z))
   1,2-Diacyl-sn-glycerol(14:0/16:1(9Z)) + Phosphatidylethanolamine(16:0/16:1(9Z)) -> 1-Acyl-sn-glycero-3-phosphoethanolamine (n-C16:0) + Triacylglycerol (14:0/16:1(9Z)/16:1(9Z))  (cytosol)
   Genes: CylT024712-RA or CylT028751-RA
   Note: Reaction included by getModelFromHomology

1003. Phospholipid: diacylglycerol acyltransferase (14:0/16:1(9Z)/16:1(9Z))
   1,2-Diacyl-sn-glycerol(14:0/16:1(9Z)) + Phosphatidylethanolamine (dihexadec-9enoyl, n-C16:1) -> 1-Acyl-sn-glycero-3-phosphoethanolamine (n-C16:1) + Triacylglycerol (14:0/16:1(9Z)/16:1(9Z))  (cytosol)
   Genes: CylT024712-RA or CylT028751-RA
   Note: Reaction included by getModelFromHomology

1004. Phospholipid: diacylglycerol acyltransferase (14:0/16:1(9Z)/16:1(9Z))
   1,2-Diacyl-sn-glycerol(14:0/16:1(9Z)) + Phosphatidylethanolamine(18:0/16:1(9Z)) -> 1-Acyl-sn-glycero-3-phosphoethanolamine (n-C18:0) + Triacylglycerol (14:0/16:1(9Z)/16:1(9Z))  (cytosol)
   Genes: CylT024712-RA or CylT028751-RA
   Note: Reaction included by getModelFromHomology

1005. Phospholipid: diacylglycerol acyltransferase (14:0/16:1(9Z)/16:1(9Z))
   1,2-Diacyl-sn-glycerol(14:0/16:1(9Z)) + Phosphatidylethanolamine(18:1(9Z)/16:1(9Z)) -> 1-Acyl-sn-glycero-3-phosphoethanolamine (n-C18:1) + Triacylglycerol (14:0/16:1(9Z)/16:1(9Z))  (cytosol)
   Genes: CylT024712-RA or CylT028751-RA
   Note: Reaction included by getModelFromHomology

1006. Phospholipid: diacylglycerol acyltransferase (14:0/16:1(9Z)/16:1(9Z))
   1,2-Diacyl-sn-glycerol(14:0/16:1(9Z)) + Phosphatidylethanolamine(20:5(5Z,8Z,11Z,14Z,17Z)/16:1(9Z)) -> 1-20:5(5Z,8Z,11Z,14Z,17Z)-2-lysophosphatidylethanolamine + Triacylglycerol (14:0/16:1(9Z)/16:1(9Z))  (cytosol)
   Genes: CylT024712-RA or CylT028751-RA
   Note: Reaction included by getModelFromHomology

1007. Phospholipid: diacylglycerol acyltransferase (14:0/16:1(9Z)/16:1(9Z))
   1,2-Diacyl-sn-glycerol(14:0/16:1(9Z)) + Phosphatidylethanolamine(22:6(4Z,7Z,10Z,13Z,16Z,19Z)/16:1(9Z)) -> 1-22:6(4Z,7Z,10Z,13Z,16Z,19Z)-2-lysophosphatidylethanolamine + Triacylglycerol (14:0/16:1(9Z)/16:1(9Z))  (cytosol)
   Genes: CylT024712-RA or CylT028751-RA
   Note: Reaction included by getModelFromHomology

1008. Phospholipid: diacylglycerol acyltransferase (14:0/16:1(9Z)/16:1(9Z))
   1,2-Diacyl-sn-glycerol(14:0/16:1(9Z)) + Phosphatidylethanolamine(18:2(9Z,12Z)/16:1(9Z)) -> 1-18:2(9Z,12Z)-2-lysophosphatidylethanolamine + Triacylglycerol (14:0/16:1(9Z)/16:1(9Z))  (cytosol)
   Genes: CylT024712-RA or CylT028751-RA
   Note: Reaction included by getModelFromHomology

1009. Phospholipid: diacylglycerol acyltransferase (14:0/16:1(9Z)/16:0)
   1,2-Diacyl-sn-glycerol(14:0/16:1(9Z)) + Phosphatidylcholine(14:0/16:0) -> 1-14:0-2-lysophosphatidylcholine + Triacylglycerol (14:0/16:1(9Z)/16:0)  (cytosol)
   Genes: CylT024712-RA or CylT028751-RA
   Note: Reaction included by getModelFromHomology

1010. Phospholipid: diacylglycerol acyltransferase (14:0/16:1(9Z)/16:0)
   1,2-Diacyl-sn-glycerol(14:0/16:1(9Z)) + Phosphatidylcholine(16:0/16:0) -> 1-16:0-2-lysophosphatidylcholine + Triacylglycerol (14:0/16:1(9Z)/16:0)  (cytosol)
   Genes: CylT024712-RA or CylT028751-RA
   Note: Reaction included by getModelFromHomology

1011. Phospholipid: diacylglycerol acyltransferase (14:0/16:1(9Z)/16:0)
   1,2-Diacyl-sn-glycerol(14:0/16:1(9Z)) + Phosphatidylcholine(16:1(9Z)/16:0) -> 1-16:1(9Z)-2-lysophosphatidylcholine + Triacylglycerol (14:0/16:1(9Z)/16:0)  (cytosol)
   Genes: CylT024712-RA or CylT028751-RA
   Note: Reaction included by getModelFromHomology

1012. Phospholipid: diacylglycerol acyltransferase (14:0/16:1(9Z)/16:0)
   1,2-Diacyl-sn-glycerol(14:0/16:1(9Z)) + Phosphatidylcholine(18:0/16:0) -> 1-18:0-2-lysophosphatidylcholine + Triacylglycerol (14:0/16:1(9Z)/16:0)  (cytosol)
   Genes: CylT024712-RA or CylT028751-RA
   Note: Reaction included by getModelFromHomology

1013. Phospholipid: diacylglycerol acyltransferase (14:0/16:1(9Z)/16:0)
   1,2-Diacyl-sn-glycerol(14:0/16:1(9Z)) + Phosphatidylcholine(18:1(9Z)/16:0) -> 1-18:1(9Z)-2-lysophosphatidylcholine + Triacylglycerol (14:0/16:1(9Z)/16:0)  (cytosol)
   Genes: CylT024712-RA or CylT028751-RA
   Note: Reaction included by getModelFromHomology

1014. Phospholipid: diacylglycerol acyltransferase (14:0/16:1(9Z)/16:0)
   1,2-Diacyl-sn-glycerol(14:0/16:1(9Z)) + Phosphatidylcholine(20:5(5Z,8Z,11Z,14Z,17Z)/16:0) -> 1-20:5(5Z,8Z,11Z,14Z,17Z)-2-lysophosphatidylcholine + Triacylglycerol (14:0/16:1(9Z)/16:0)  (cytosol)
   Genes: CylT024712-RA or CylT028751-RA
   Note: Reaction included by getModelFromHomology

1015. Phospholipid: diacylglycerol acyltransferase (14:0/16:1(9Z)/16:0)
   1,2-Diacyl-sn-glycerol(14:0/16:1(9Z)) + Phosphatidylcholine(22:6(4Z,7Z,10Z,13Z,16Z,19Z)/16:0) -> 1-22:6(4Z,7Z,10Z,13Z,16Z,19Z)-2-lysophosphatidylcholine + Triacylglycerol (14:0/16:1(9Z)/16:0)  (cytosol)
   Genes: CylT024712-RA or CylT028751-RA
   Note: Reaction included by getModelFromHomology

1016. Phospholipid: diacylglycerol acyltransferase (14:0/16:1(9Z)/16:0)
   1,2-Diacyl-sn-glycerol(14:0/16:1(9Z)) + Phosphatidylcholine(18:2(9Z,12Z)/16:0) -> 1-18:2(9Z,12Z)-2-lysophosphatidylcholine + Triacylglycerol (14:0/16:1(9Z)/16:0)  (cytosol)
   Genes: CylT024712-RA or CylT028751-RA
   Note: Reaction included by getModelFromHomology

1017. Phospholipid: diacylglycerol acyltransferase (14:0/16:1(9Z)/16:0)
   1,2-Diacyl-sn-glycerol(14:0/16:1(9Z)) + Phosphatidylethanolamine(14:0/16:0) -> 1-Acyl-sn-glycero-3-phosphoethanolamine (n-C14:0) + Triacylglycerol (14:0/16:1(9Z)/16:0)  (cytosol)
   Genes: CylT024712-RA or CylT028751-RA
   Note: Reaction included by getModelFromHomology

1018. Phospholipid: diacylglycerol acyltransferase (14:0/16:1(9Z)/16:0)
   1,2-Diacyl-sn-glycerol(14:0/16:1(9Z)) + Phosphatidylethanolamine (dihexadecanoyl, n-C16:0) -> 1-Acyl-sn-glycero-3-phosphoethanolamine (n-C16:0) + Triacylglycerol (14:0/16:1(9Z)/16:0)  (cytosol)
   Genes: CylT024712-RA or CylT028751-RA
   Note: Reaction included by getModelFromHomology

1019. Phospholipid: diacylglycerol acyltransferase (14:0/16:1(9Z)/16:0)
   1,2-Diacyl-sn-glycerol(14:0/16:1(9Z)) + Phosphatidylethanolamine(16:1(9Z)/16:0) -> 1-Acyl-sn-glycero-3-phosphoethanolamine (n-C16:1) + Triacylglycerol (14:0/16:1(9Z)/16:0)  (cytosol)
   Genes: CylT024712-RA or CylT028751-RA
   Note: Reaction included by getModelFromHomology

1020. Phospholipid: diacylglycerol acyltransferase (14:0/16:1(9Z)/16:0)
   1,2-Diacyl-sn-glycerol(14:0/16:1(9Z)) + Phosphatidylethanolamine(18:0/16:0) -> 1-Acyl-sn-glycero-3-phosphoethanolamine (n-C18:0) + Triacylglycerol (14:0/16:1(9Z)/16:0)  (cytosol)
   Genes: CylT024712-RA or CylT028751-RA
   Note: Reaction included by getModelFromHomology

1021. Phospholipid: diacylglycerol acyltransferase (14:0/16:1(9Z)/16:0)
   1,2-Diacyl-sn-glycerol(14:0/16:1(9Z)) + Phosphatidylethanolamine(18:1(9Z)/16:0) -> 1-Acyl-sn-glycero-3-phosphoethanolamine (n-C18:1) + Triacylglycerol (14:0/16:1(9Z)/16:0)  (cytosol)
   Genes: CylT024712-RA or CylT028751-RA
   Note: Reaction included by getModelFromHomology

1022. Phospholipid: diacylglycerol acyltransferase (14:0/16:1(9Z)/16:0)
   1,2-Diacyl-sn-glycerol(14:0/16:1(9Z)) + Phosphatidylethanolamine(20:5(5Z,8Z,11Z,14Z,17Z)/16:0) -> 1-20:5(5Z,8Z,11Z,14Z,17Z)-2-lysophosphatidylethanolamine + Triacylglycerol (14:0/16:1(9Z)/16:0)  (cytosol)
   Genes: CylT024712-RA or CylT028751-RA
   Note: Reaction included by getModelFromHomology

1023. Phospholipid: diacylglycerol acyltransferase (14:0/16:1(9Z)/16:0)
   1,2-Diacyl-sn-glycerol(14:0/16:1(9Z)) + Phosphatidylethanolamine(22:6(4Z,7Z,10Z,13Z,16Z,19Z)/16:0) -> 1-22:6(4Z,7Z,10Z,13Z,16Z,19Z)-2-lysophosphatidylethanolamine + Triacylglycerol (14:0/16:1(9Z)/16:0)  (cytosol)
   Genes: CylT024712-RA or CylT028751-RA
   Note: Reaction included by getModelFromHomology

1024. Phospholipid: diacylglycerol acyltransferase (14:0/16:1(9Z)/16:0)
   1,2-Diacyl-sn-glycerol(14:0/16:1(9Z)) + Phosphatidylethanolamine(18:2(9Z,12Z)/16:0) -> 1-18:2(9Z,12Z)-2-lysophosphatidylethanolamine + Triacylglycerol (14:0/16:1(9Z)/16:0)  (cytosol)
   Genes: CylT024712-RA or CylT028751-RA
   Note: Reaction included by getModelFromHomology

1025. Phospholipid: diacylglycerol acyltransferase (16:1(9Z)/16:0/16:0)
   1,2-Diacyl-sn-glycerol(16:1(9Z)/16:0) + Phosphatidylcholine(14:0/16:0) -> 1-14:0-2-lysophosphatidylcholine + Triacylglycerol (16:1(9Z)/16:0/16:0)  (cytosol)
   Genes: CylT024712-RA or CylT028751-RA
   Note: Reaction included by getModelFromHomology

1026. Phospholipid: diacylglycerol acyltransferase (16:1(9Z)/16:0/16:0)
   1,2-Diacyl-sn-glycerol(16:1(9Z)/16:0) + Phosphatidylcholine(16:0/16:0) -> 1-16:0-2-lysophosphatidylcholine + Triacylglycerol (16:1(9Z)/16:0/16:0)  (cytosol)
   Genes: CylT024712-RA or CylT028751-RA
   Note: Reaction included by getModelFromHomology

1027. Phospholipid: diacylglycerol acyltransferase (16:1(9Z)/16:0/16:0)
   1,2-Diacyl-sn-glycerol(16:1(9Z)/16:0) + Phosphatidylcholine(16:1(9Z)/16:0) -> 1-16:1(9Z)-2-lysophosphatidylcholine + Triacylglycerol (16:1(9Z)/16:0/16:0)  (cytosol)
   Genes: CylT024712-RA or CylT028751-RA
   Note: Reaction included by getModelFromHomology

1028. Phospholipid: diacylglycerol acyltransferase (16:1(9Z)/16:0/16:0)
   1,2-Diacyl-sn-glycerol(16:1(9Z)/16:0) + Phosphatidylcholine(18:0/16:0) -> 1-18:0-2-lysophosphatidylcholine + Triacylglycerol (16:1(9Z)/16:0/16:0)  (cytosol)
   Genes: CylT024712-RA or CylT028751-RA
   Note: Reaction included by getModelFromHomology

1029. Phospholipid: diacylglycerol acyltransferase (16:1(9Z)/16:0/16:0)
   1,2-Diacyl-sn-glycerol(16:1(9Z)/16:0) + Phosphatidylcholine(18:1(9Z)/16:0) -> 1-18:1(9Z)-2-lysophosphatidylcholine + Triacylglycerol (16:1(9Z)/16:0/16:0)  (cytosol)
   Genes: CylT024712-RA or CylT028751-RA
   Note: Reaction included by getModelFromHomology

1030. Phospholipid: diacylglycerol acyltransferase (16:1(9Z)/16:0/16:0)
   1,2-Diacyl-sn-glycerol(16:1(9Z)/16:0) + Phosphatidylcholine(20:5(5Z,8Z,11Z,14Z,17Z)/16:0) -> 1-20:5(5Z,8Z,11Z,14Z,17Z)-2-lysophosphatidylcholine + Triacylglycerol (16:1(9Z)/16:0/16:0)  (cytosol)
   Genes: CylT024712-RA or CylT028751-RA
   Note: Reaction included by getModelFromHomology

1031. Phospholipid: diacylglycerol acyltransferase (16:1(9Z)/16:0/16:0)
   1,2-Diacyl-sn-glycerol(16:1(9Z)/16:0) + Phosphatidylcholine(22:6(4Z,7Z,10Z,13Z,16Z,19Z)/16:0) -> 1-22:6(4Z,7Z,10Z,13Z,16Z,19Z)-2-lysophosphatidylcholine + Triacylglycerol (16:1(9Z)/16:0/16:0)  (cytosol)
   Genes: CylT024712-RA or CylT028751-RA
   Note: Reaction included by getModelFromHomology

1032. Phospholipid: diacylglycerol acyltransferase (16:1(9Z)/16:0/16:0)
   1,2-Diacyl-sn-glycerol(16:1(9Z)/16:0) + Phosphatidylcholine(18:2(9Z,12Z)/16:0) -> 1-18:2(9Z,12Z)-2-lysophosphatidylcholine + Triacylglycerol (16:1(9Z)/16:0/16:0)  (cytosol)
   Genes: CylT024712-RA or CylT028751-RA
   Note: Reaction included by getModelFromHomology

1033. Phospholipid: diacylglycerol acyltransferase (16:1(9Z)/16:0/16:0)
   1,2-Diacyl-sn-glycerol(16:1(9Z)/16:0) + Phosphatidylethanolamine(14:0/16:0) -> 1-Acyl-sn-glycero-3-phosphoethanolamine (n-C14:0) + Triacylglycerol (16:1(9Z)/16:0/16:0)  (cytosol)
   Genes: CylT024712-RA or CylT028751-RA
   Note: Reaction included by getModelFromHomology

1034. Phospholipid: diacylglycerol acyltransferase (16:1(9Z)/16:0/16:0)
   1,2-Diacyl-sn-glycerol(16:1(9Z)/16:0) + Phosphatidylethanolamine (dihexadecanoyl, n-C16:0) -> 1-Acyl-sn-glycero-3-phosphoethanolamine (n-C16:0) + Triacylglycerol (16:1(9Z)/16:0/16:0)  (cytosol)
   Genes: CylT024712-RA or CylT028751-RA
   Note: Reaction included by getModelFromHomology

1035. Phospholipid: diacylglycerol acyltransferase (16:1(9Z)/16:0/16:0)
   1,2-Diacyl-sn-glycerol(16:1(9Z)/16:0) + Phosphatidylethanolamine(16:1(9Z)/16:0) -> 1-Acyl-sn-glycero-3-phosphoethanolamine (n-C16:1) + Triacylglycerol (16:1(9Z)/16:0/16:0)  (cytosol)
   Genes: CylT024712-RA or CylT028751-RA
   Note: Reaction included by getModelFromHomology

1036. Phospholipid: diacylglycerol acyltransferase (16:1(9Z)/16:0/16:0)
   1,2-Diacyl-sn-glycerol(16:1(9Z)/16:0) + Phosphatidylethanolamine(18:0/16:0) -> 1-Acyl-sn-glycero-3-phosphoethanolamine (n-C18:0) + Triacylglycerol (16:1(9Z)/16:0/16:0)  (cytosol)
   Genes: CylT024712-RA or CylT028751-RA
   Note: Reaction included by getModelFromHomology

1037. Phospholipid: diacylglycerol acyltransferase (16:1(9Z)/16:0/16:0)
   1,2-Diacyl-sn-glycerol(16:1(9Z)/16:0) + Phosphatidylethanolamine(18:1(9Z)/16:0) -> 1-Acyl-sn-glycero-3-phosphoethanolamine (n-C18:1) + Triacylglycerol (16:1(9Z)/16:0/16:0)  (cytosol)
   Genes: CylT024712-RA or CylT028751-RA
   Note: Reaction included by getModelFromHomology

1038. Phospholipid: diacylglycerol acyltransferase (16:1(9Z)/16:0/16:0)
   1,2-Diacyl-sn-glycerol(16:1(9Z)/16:0) + Phosphatidylethanolamine(20:5(5Z,8Z,11Z,14Z,17Z)/16:0) -> 1-20:5(5Z,8Z,11Z,14Z,17Z)-2-lysophosphatidylethanolamine + Triacylglycerol (16:1(9Z)/16:0/16:0)  (cytosol)
   Genes: CylT024712-RA or CylT028751-RA
   Note: Reaction included by getModelFromHomology

1039. Phospholipid: diacylglycerol acyltransferase (16:1(9Z)/16:0/16:0)
   1,2-Diacyl-sn-glycerol(16:1(9Z)/16:0) + Phosphatidylethanolamine(22:6(4Z,7Z,10Z,13Z,16Z,19Z)/16:0) -> 1-22:6(4Z,7Z,10Z,13Z,16Z,19Z)-2-lysophosphatidylethanolamine + Triacylglycerol (16:1(9Z)/16:0/16:0)  (cytosol)
   Genes: CylT024712-RA or CylT028751-RA
   Note: Reaction included by getModelFromHomology

1040. Phospholipid: diacylglycerol acyltransferase (16:1(9Z)/16:0/16:0)
   1,2-Diacyl-sn-glycerol(16:1(9Z)/16:0) + Phosphatidylethanolamine(18:2(9Z,12Z)/16:0) -> 1-18:2(9Z,12Z)-2-lysophosphatidylethanolamine + Triacylglycerol (16:1(9Z)/16:0/16:0)  (cytosol)
   Genes: CylT024712-RA or CylT028751-RA
   Note: Reaction included by getModelFromHomology

1041. Phospholipid: diacylglycerol acyltransferase (16:1(9Z)/16:0/20:5(5Z,8Z,11Z,14Z,17Z))
   1,2-Diacyl-sn-glycerol(16:1(9Z)/16:0) + Phosphatidylcholine(14:0/20:5(5Z,8Z,11Z,14Z,17Z)) -> 1-14:0-2-lysophosphatidylcholine + Triacylglycerol (16:1(9Z)/16:0/20:5(5Z,8Z,11Z,14Z,17Z))  (cytosol)
   Genes: CylT024712-RA or CylT028751-RA
   Note: Reaction included by getModelFromHomology

1042. Phospholipid: diacylglycerol acyltransferase (16:1(9Z)/16:0/20:5(5Z,8Z,11Z,14Z,17Z))
   1,2-Diacyl-sn-glycerol(16:1(9Z)/16:0) + Phosphatidylcholine(16:0/20:5(5Z,8Z,11Z,14Z,17Z)) -> 1-16:0-2-lysophosphatidylcholine + Triacylglycerol (16:1(9Z)/16:0/20:5(5Z,8Z,11Z,14Z,17Z))  (cytosol)
   Genes: CylT024712-RA or CylT028751-RA
   Note: Reaction included by getModelFromHomology

1043. Phospholipid: diacylglycerol acyltransferase (16:1(9Z)/16:0/20:5(5Z,8Z,11Z,14Z,17Z))
   1,2-Diacyl-sn-glycerol(16:1(9Z)/16:0) + Phosphatidylcholine(16:1(9Z)/20:5(5Z,8Z,11Z,14Z,17Z)) -> 1-16:1(9Z)-2-lysophosphatidylcholine + Triacylglycerol (16:1(9Z)/16:0/20:5(5Z,8Z,11Z,14Z,17Z))  (cytosol)
   Genes: CylT024712-RA or CylT028751-RA
   Note: Reaction included by getModelFromHomology

1044. Phospholipid: diacylglycerol acyltransferase (16:1(9Z)/16:0/20:5(5Z,8Z,11Z,14Z,17Z))
   1,2-Diacyl-sn-glycerol(16:1(9Z)/16:0) + Phosphatidylcholine(18:0/20:5(5Z,8Z,11Z,14Z,17Z)) -> 1-18:0-2-lysophosphatidylcholine + Triacylglycerol (16:1(9Z)/16:0/20:5(5Z,8Z,11Z,14Z,17Z))  (cytosol)
   Genes: CylT024712-RA or CylT028751-RA
   Note: Reaction included by getModelFromHomology

1045. Phospholipid: diacylglycerol acyltransferase (16:1(9Z)/16:0/20:5(5Z,8Z,11Z,14Z,17Z))
   1,2-Diacyl-sn-glycerol(16:1(9Z)/16:0) + Phosphatidylcholine(18:1(9Z)/20:5(5Z,8Z,11Z,14Z,17Z)) -> 1-18:1(9Z)-2-lysophosphatidylcholine + Triacylglycerol (16:1(9Z)/16:0/20:5(5Z,8Z,11Z,14Z,17Z))  (cytosol)
   Genes: CylT024712-RA or CylT028751-RA
   Note: Reaction included by getModelFromHomology

1046. Phospholipid: diacylglycerol acyltransferase (16:1(9Z)/16:0/20:5(5Z,8Z,11Z,14Z,17Z))
   1,2-Diacyl-sn-glycerol(16:1(9Z)/16:0) + Phosphatidylcholine(20:5(5Z,8Z,11Z,14Z,17Z)/20:5(5Z,8Z,11Z,14Z,17Z)) -> 1-20:5(5Z,8Z,11Z,14Z,17Z)-2-lysophosphatidylcholine + Triacylglycerol (16:1(9Z)/16:0/20:5(5Z,8Z,11Z,14Z,17Z))  (cytosol)
   Genes: CylT024712-RA or CylT028751-RA
   Note: Reaction included by getModelFromHomology

1047. Phospholipid: diacylglycerol acyltransferase (16:1(9Z)/16:0/20:5(5Z,8Z,11Z,14Z,17Z))
   1,2-Diacyl-sn-glycerol(16:1(9Z)/16:0) + Phosphatidylcholine(22:6(4Z,7Z,10Z,13Z,16Z,19Z)/20:5(5Z,8Z,11Z,14Z,17Z)) -> 1-22:6(4Z,7Z,10Z,13Z,16Z,19Z)-2-lysophosphatidylcholine + Triacylglycerol (16:1(9Z)/16:0/20:5(5Z,8Z,11Z,14Z,17Z))  (cytosol)
   Genes: CylT024712-RA or CylT028751-RA
   Note: Reaction included by getModelFromHomology

1048. Phospholipid: diacylglycerol acyltransferase (16:1(9Z)/16:0/20:5(5Z,8Z,11Z,14Z,17Z))
   1,2-Diacyl-sn-glycerol(16:1(9Z)/16:0) + Phosphatidylcholine(18:2(9Z,12Z)/20:5(5Z,8Z,11Z,14Z,17Z)) -> 1-18:2(9Z,12Z)-2-lysophosphatidylcholine + Triacylglycerol (16:1(9Z)/16:0/20:5(5Z,8Z,11Z,14Z,17Z))  (cytosol)
   Genes: CylT024712-RA or CylT028751-RA
   Note: Reaction included by getModelFromHomology

1049. Phospholipid: diacylglycerol acyltransferase (16:1(9Z)/16:0/20:5(5Z,8Z,11Z,14Z,17Z))
   1,2-Diacyl-sn-glycerol(16:1(9Z)/16:0) + Phosphatidylethanolamine(14:0/20:5(5Z,8Z,11Z,14Z,17Z)) -> 1-Acyl-sn-glycero-3-phosphoethanolamine (n-C14:0) + Triacylglycerol (16:1(9Z)/16:0/20:5(5Z,8Z,11Z,14Z,17Z))  (cytosol)
   Genes: CylT024712-RA or CylT028751-RA
   Note: Reaction included by getModelFromHomology

1050. Phospholipid: diacylglycerol acyltransferase (16:1(9Z)/16:0/20:5(5Z,8Z,11Z,14Z,17Z))
   1,2-Diacyl-sn-glycerol(16:1(9Z)/16:0) + Phosphatidylethanolamine(16:0/20:5(5Z,8Z,11Z,14Z,17Z)) -> 1-Acyl-sn-glycero-3-phosphoethanolamine (n-C16:0) + Triacylglycerol (16:1(9Z)/16:0/20:5(5Z,8Z,11Z,14Z,17Z))  (cytosol)
   Genes: CylT024712-RA or CylT028751-RA
   Note: Reaction included by getModelFromHomology

1051. Phospholipid: diacylglycerol acyltransferase (16:1(9Z)/16:0/20:5(5Z,8Z,11Z,14Z,17Z))
   1,2-Diacyl-sn-glycerol(16:1(9Z)/16:0) + Phosphatidylethanolamine(16:1(9Z)/20:5(5Z,8Z,11Z,14Z,17Z)) -> 1-Acyl-sn-glycero-3-phosphoethanolamine (n-C16:1) + Triacylglycerol (16:1(9Z)/16:0/20:5(5Z,8Z,11Z,14Z,17Z))  (cytosol)
   Genes: CylT024712-RA or CylT028751-RA
   Note: Reaction included by getModelFromHomology

1052. Phospholipid: diacylglycerol acyltransferase (16:1(9Z)/16:0/20:5(5Z,8Z,11Z,14Z,17Z))
   1,2-Diacyl-sn-glycerol(16:1(9Z)/16:0) + Phosphatidylethanolamine(18:0/20:5(5Z,8Z,11Z,14Z,17Z)) -> 1-Acyl-sn-glycero-3-phosphoethanolamine (n-C18:0) + Triacylglycerol (16:1(9Z)/16:0/20:5(5Z,8Z,11Z,14Z,17Z))  (cytosol)
   Genes: CylT024712-RA or CylT028751-RA
   Note: Reaction included by getModelFromHomology

1053. Phospholipid: diacylglycerol acyltransferase (16:1(9Z)/16:0/20:5(5Z,8Z,11Z,14Z,17Z))
   1,2-Diacyl-sn-glycerol(16:1(9Z)/16:0) + Phosphatidylethanolamine(18:1(9Z)/20:5(5Z,8Z,11Z,14Z,17Z)) -> 1-Acyl-sn-glycero-3-phosphoethanolamine (n-C18:1) + Triacylglycerol (16:1(9Z)/16:0/20:5(5Z,8Z,11Z,14Z,17Z))  (cytosol)
   Genes: CylT024712-RA or CylT028751-RA
   Note: Reaction included by getModelFromHomology

1054. Phospholipid: diacylglycerol acyltransferase (16:1(9Z)/16:0/20:5(5Z,8Z,11Z,14Z,17Z))
   1,2-Diacyl-sn-glycerol(16:1(9Z)/16:0) + Phosphatidylethanolamine(20:5(5Z,8Z,11Z,14Z,17Z)/20:5(5Z,8Z,11Z,14Z,17Z)) -> 1-20:5(5Z,8Z,11Z,14Z,17Z)-2-lysophosphatidylethanolamine + Triacylglycerol (16:1(9Z)/16:0/20:5(5Z,8Z,11Z,14Z,17Z))  (cytosol)
   Genes: CylT024712-RA or CylT028751-RA
   Note: Reaction included by getModelFromHomology

1055. Phospholipid: diacylglycerol acyltransferase (16:1(9Z)/16:0/20:5(5Z,8Z,11Z,14Z,17Z))
   1,2-Diacyl-sn-glycerol(16:1(9Z)/16:0) + Phosphatidylethanolamine(22:6(4Z,7Z,10Z,13Z,16Z,19Z)/20:5(5Z,8Z,11Z,14Z,17Z)) -> 1-22:6(4Z,7Z,10Z,13Z,16Z,19Z)-2-lysophosphatidylethanolamine + Triacylglycerol (16:1(9Z)/16:0/20:5(5Z,8Z,11Z,14Z,17Z))  (cytosol)
   Genes: CylT024712-RA or CylT028751-RA
   Note: Reaction included by getModelFromHomology

1056. Phospholipid: diacylglycerol acyltransferase (16:1(9Z)/16:0/20:5(5Z,8Z,11Z,14Z,17Z))
   1,2-Diacyl-sn-glycerol(16:1(9Z)/16:0) + Phosphatidylethanolamine(18:2(9Z,12Z)/20:5(5Z,8Z,11Z,14Z,17Z)) -> 1-18:2(9Z,12Z)-2-lysophosphatidylethanolamine + Triacylglycerol (16:1(9Z)/16:0/20:5(5Z,8Z,11Z,14Z,17Z))  (cytosol)
   Genes: CylT024712-RA or CylT028751-RA
   Note: Reaction included by getModelFromHomology

Subsystem: Triacylglycerol biosynthesis